One subsystem of Alcanivorax-pacificus (paromita98/RECONSTRUCTION-OF-GENOME-SCALE-METABOLIC-MODEL), a genome-scale metabolic model of Isoalcanivorax pacificus: 5 reactions.

1. alpha-D-Glucose 1-phosphate 1,6-phosphomutase, EC 5.4.2.2, 2.7.5.1
   Glucose-1-phosphate <=> D-glucose-6-phosphate  (cytosol)

2. D-Ribose 1,5-phosphomutase, EC 5.4.2.2, 2.7.5.1
   Ribose 1-phosphate <=> ribose-5-phosphate  (cytosol)

3. alpha-D-Hexose 1-phosphate 1,6-phosphomutase, EC 5.4.2.2, 2.7.5.1
   alpha-D-Hexose 1-phosphate <=> alpha-D-Hexose 6-phosphate  (cytosol)

4. alpha-D-glucose 1,6-phosphomutase, EC 5.4.2.2, 2.7.5.1
   Glucose-1-phosphate <=> beta-D-Glucose 6-phosphate  (cytosol)

5. D-Ribose 1,5-phosphomutase, EC 5.4.2.2, 2.7.5.1
   Ribose 1-phosphate <=> alpha-D-Ribose 5-phosphate  (cytosol)

Subsystem: starch degradation V